One subsystem of Lactobacillus plantarum strain Nizo3892 (Tjmoutinho/Lactobacillus), a genome-scale metabolic model of Lactiplantibacillus plantarum: 6 reactions and 1 gene.
The model file names no subsystems; reactions are grouped by the subsystem or pathway that their identifiers have in BiGG, VMH, KEGG or MetaCyc, so a group may be only a fragment of its pathway.

- 4-Coumaroyl-CoA + Pelargonin <=> CoA + Pelargonidin 3-O-beta-D-glucoside 5-O-(6-coumaroyl-beta-D-glucoside) in the cytosol. hydroxycinnamoyl-CoA:anthocyanidin 3,5-diglucoside 5-O-glucoside-6'''-O-hydroxycinnamoyltransferase (EC 2.3.1.153), encoded by 1590_._225_._peg_._1516.
- Caffeoyl-CoA + Cyanin <=> CoA + Cyanidin 3-glucoside 5-caffeoylglucoside in the cytosol. hydroxycinnamoyl-CoA:anthocyanidin 3,5-diglucoside 5-O-glucoside-6'''-O-hydroxycinnamoyltransferase (EC 2.3.1.153), encoded by 1590_._225_._peg_._1516.
- Caffeoyl-CoA + Delphin <=> CoA + Delphinidin 3-glucoside 5-caffoyl-glucoside in the cytosol. hydroxycinnamoyl-CoA:anthocyanidin 3,5-diglucoside 5-O-glucoside-6'''-O-hydroxycinnamoyltransferase (EC 2.3.1.153), encoded by 1590_._225_._peg_._1516.
- 4-Coumaroyl-CoA + Delphin <=> CoA + Delphinidin 3-O-beta-D-glucoside 5-O-(6-coumaroyl-beta-D-glucoside) in the cytosol. hydroxycinnamoyl-CoA:anthocyanidin 3,5-diglucoside 5-O-glucoside-6'''-O-hydroxycinnamoyltransferase (EC 2.3.1.153), encoded by 1590_._225_._peg_._1516.
- Caffeoyl-CoA + Pelargonin <=> CoA + Pelargonidin 3-glucoside 5-caffeoylglucoside in the cytosol. hydroxycinnamoyl-CoA:anthocyanidin 3,5-diglucoside 5-O-glucoside-6'''-O-hydroxycinnamoyltransferase (EC 2.3.1.153), encoded by 1590_._225_._peg_._1516.
- 4-Coumaroyl-CoA + Cyanin <=> CoA + Cyanidin 3-O-beta-D-glucoside 5-O-(6-coumaroyl-beta-D-glucoside) in the cytosol. hydroxycinnamoyl-CoA:anthocyanidin 3,5-diglucoside 5-O-glucoside-6'''-O-hydroxycinnamoyltransferase (EC 2.3.1.153), encoded by 1590_._225_._peg_._1516.

Subsystem: Anthocyanin biosynthesis